One subsystem of AGORA 1.03 Lactobacillus ruminis ATCC 25644, a genome-scale metabolic model of Lactobacillus ruminis ATCC 25644: 3 reactions and 5 genes.

- Glyceraldehyde 3-phosphate + proton + pyruvate → carbon dioxide + 1-deoxy-D-xylulose 5-phosphate in the cytosol. 1-deoxy-D-xylulose 5-phosphate synthase (EC 2.2.1.7), encoded by 525362.3.peg.961.
- 2-C-methyl-D-erythritol 4-phosphate + CTP + proton → 4-(cytidine 5-diphospho)-2-C-methyl-D-erythritol + Diphosphate in the cytosol. 2-C-methyl-D-erythritol 4-phosphate cytidylyltransferase (EC 2.7.7.60), encoded by 525362.3.peg.27 or 525362.3.peg.541 or 525362.3.peg.582.
- 4-(cytidine 5-diphospho)-2-C-methyl-D-erythritol + ATP → 2-phospho-4-(cytidine 5-diphospho)-2-C-methyl-D-erythritol + ADP + proton in the cytosol. 4-(cytidine 5-diphospho)-2-C-methyl-D-erythritol kinase (EC 2.7.1.148), encoded by 525362.3.peg.1861.

Subsystem: Terpenoid backbone biosynthesis